Exchange and demand reactions in an organism or community that the file does not name
Subsystem of CACIA_model_kbase (C-CoMP-STC/GEM-utilities), a genome-scale metabolic model of an organism or community that the file does not name. It holds 73 reactions.

Boundary reactions, extracellular space, both ways: L-Valine; Mg; L-Leucine; Spermidine; Cd2+; Succinate; L-Aspartate; BET; Putrescine; Pb; fe3; Fe2+; CO2; L-Isoleucine; gly-pro-L; Gly-Met; H+; Vitamin B12r; Glycerol-3-phosphate; K+; L-Arabinose; Ala-Gln; Fumarate; Xylose; NH3; Maltose; Cys-Gly; L-Lysine; Ornithine; Urea; Phosphate; ala-L-asp-L; L-Proline; BIOT; Hg2+; ala-L-Thr-L; Cu2+; H2O; L-Glutamate; Mn2+; Cbl; Maltohexaose; Gly-Cys; Nitrate; L-Arginine; L-Histidine; gly-asp-L; ala-L-glu-L; XAN; L-alanylglycine; Gly-Phe; Gly-Tyr; D-Glucose; Ala-His; Vitamin B12; Gly-Gln; Amylotriose; Sulfate; Thyminose; gly-asn-L; D-Ribose; Ala-Leu; Gly-Leu; met-L-ala-L; Cl-; Zn2+; H2S2O3; Thiamin; gly-glu-L; Taurine; O2.
Boundary reactions, cytosol, leaves the system: Biomass; glycogen(n-1).